A KEGG organism pathway
Organism: Streptococcus pneumoniae gamPNI0373 (virulent serotype 1) (Prokaryotes > Bacteria > Bacilli > Streptococcus)
Genes are placed on KEGG's reference pathway by orthology. The organism may not use every step.

Reaction sequence 1 (genes listed for only part of it):
(1) L-Aspartate => 4-Phospho-L-aspartate. ATP + L-Aspartate <=> ADP + 4-Phospho-L-aspartate (R00480, EC 2.7.2.4). Catalysed by aspartate kinase: lysC (HMPREF1038_00457).
(2) 4-Phospho-L-aspartate => L-Aspartate 4-semialdehyde. L-Aspartate 4-semialdehyde + Orthophosphate + NADP+ <=> 4-Phospho-L-aspartate + NADPH + H+ (R02291, EC 1.2.1.11). Catalysed by aspartate-semialdehyde dehydrogenase: asd (HMPREF1038_01171).
(3) L-Aspartate 4-semialdehyde <=> L-Homoserine. L-Homoserine + NAD+ <=> L-Aspartate 4-semialdehyde + NADH + H+ (R01773, EC 1.1.1.3). Catalysed by homoserine dehydrogenase: hom (HMPREF1038_01349). Alternatively: L-Homoserine + NADP+ <=> L-Aspartate 4-semialdehyde + NADPH + H+ (R01775, EC 1.1.1.3). Catalysed by homoserine dehydrogenase: hom.
(4) L-Homoserine <=> O-Succinyl-L-homoserine. Succinyl-CoA + L-Homoserine <=> CoA + O-Succinyl-L-homoserine (R01777, EC 2.3.1.46). Catalysed by homoserine O-succinyltransferase/O-acetyltransferase: HMPREF1038_01561.
(5) O-Succinyl-L-homoserine => L-Cystathionine. O-Succinyl-L-homoserine + L-Cysteine <=> L-Cystathionine + Succinate (R03260, EC 2.5.1.48). Catalysed by cystathionine gamma-synthase: HMPREF1038_01508.
(6) From the product of step 3: L-Homoserine => O-Phospho-L-homoserine. ATP + L-Homoserine <=> ADP + O-Phospho-L-homoserine (R01771, EC 2.7.1.39). Catalysed by homoserine kinase: thrB (HMPREF1038_01348).
(7) O-Phospho-L-homoserine => L-Cystathionine. Reaction R13363. No gene is listed for this step.
(8) L-Cystathionine => L-Homocysteine. L-Cystathionine + H2O <=> L-Homocysteine + Ammonia + Pyruvate (R01286, EC 4.4.1.13). Catalysed by cysteine-S-conjugate beta-lyase: HMPREF1038_01507.
(9) L-Homocysteine => L-Methionine. 5-Methyltetrahydropteroyltri-L-glutamate + L-Homocysteine <=> Tetrahydropteroyltri-L-glutamate + L-Methionine (R04405, EC 2.1.1.14). Catalysed by 5-methyltetrahydropteroyltriglutamate--homocysteine methyltransferase: HMPREF1038_00610.

Reaction sequence 2:
(1) L-Serine <=> O-Acetyl-L-serine. L-Serine + Acetyl-CoA <=> O-Acetyl-L-serine + CoA (R00586, EC 2.3.1.30). Catalysed by serine O-acetyltransferase: HMPREF1038_00614.
(2) O-Acetyl-L-serine + Hydrogen sulfide => L-Cysteine. O-Acetyl-L-serine + Hydrogen sulfide <=> L-Cysteine + Acetate (R00897, EC 2.5.1.47). Catalysed by cysteine synthase: HMPREF1038_02218.

Reaction sequence 3 (genes listed for only part of it):
(1) L-Methionine => S-Adenosyl-L-methionine. Orthophosphate + Diphosphate + S-Adenosyl-L-methionine <=> ATP + L-Methionine + H2O (R00177, EC 2.5.1.6). Catalysed by S-adenosylmethionine synthetase: metK (HMPREF1038_00773).
(2) S-Adenosyl-L-methionine => S-Adenosyl-L-homocysteine. Reaction R10404. No gene is listed for this step.
(3) S-Adenosyl-L-homocysteine => S-Ribosyl-L-homocysteine. S-Adenosyl-L-homocysteine + H2O <=> S-Ribosyl-L-homocysteine + Adenine (R00194, EC 3.2.2.9). Catalysed by adenosylhomocysteine nucleosidase: pfs (HMPREF1038_01011).
(4) S-Ribosyl-L-homocysteine => L-Homocysteine. S-Ribosyl-L-homocysteine <=> (S)-4,5-Dihydroxypentane-2,3-dione + L-Homocysteine (R01291, EC 4.4.1.21). Catalysed by S-ribosylhomocysteine lyase: HMPREF1038_00388.
(5) L-Homocysteine => L-Cystathionine. Reaction R10305. No gene is listed for this step.
(6) L-Cystathionine <=> L-Cysteine. Reaction R01001. No gene is listed for this step.

Further reactions:
- S-Adenosylmethioninamine => 5'-Methylthioadenosine. S-Adenosylmethioninamine + Putrescine <=> 5'-Methylthioadenosine + Spermidine (R01920, EC 2.5.1.16). Catalysed by spermidine synthase: HMPREF1038_00938.
- 5'-Methylthioadenosine => 5-Methylthio-D-ribose. 5'-Methylthioadenosine + H2O <=> Adenine + 5-Methylthio-D-ribose (R01401, EC 3.2.2.9). Catalysed by adenosylhomocysteine nucleosidase: pfs.
- S-Adenosyl-L-methionine => S-Adenosyl-L-homocysteine. S-Adenosyl-L-methionine + DNA cytosine <=> S-Adenosyl-L-homocysteine + 5-Methylcytosine in DNA (R04858, EC 2.1.1.37). Catalysed by DNA (cytosine-5)-methyltransferase 1: HMPREF1038_01337.
- Methanethiol => L-Methionine. O-Acetyl-L-homoserine + Methanethiol <=> L-Methionine + Acetate (R00651, EC 2.5.1.49). Catalysed by O-acetylhomoserine (thiol)-lyase: HMPREF1038_01219.
- 5'-Methylthioadenosine => 5'-S-Methyl-5'-thioinosine. 5'-Methylthioadenosine + H2O <=> 5'-S-Methyl-5'-thioinosine + Ammonia (R09660, EC 3.5.4.31). Catalysed by 5-methylthioadenosine/S-adenosylhomocysteine deaminase: HMPREF1038_01343.
- S-Inosyl-L-homocysteine => S-Adenosyl-L-homocysteine. S-Adenosyl-L-homocysteine + H2O <=> S-Inosyl-L-homocysteine + Ammonia (R00193, EC 3.5.4.28). Catalysed by 5-methylthioadenosine/S-adenosylhomocysteine deaminase: HMPREF1038_01343.
- L-Homoserine => O-Acetyl-L-homoserine. Acetyl-CoA + L-Homoserine <=> CoA + O-Acetyl-L-homoserine (R01776, EC 2.3.1.31). Catalysed by homoserine O-succinyltransferase/O-acetyltransferase: HMPREF1038_01561.
- O-Acetyl-L-homoserine => L-Homocysteine. O-Acetyl-L-homoserine + Hydrogen sulfide <=> L-Homocysteine + Acetate (R01287, EC 2.5.1.49). Catalysed by O-acetylhomoserine (thiol)-lyase: HMPREF1038_01219.
- O-Acetyl-L-homoserine => L-Homocysteine. O-Acetyl-L-homoserine + Thiosulfate + Thioredoxin + H+ <=> L-Homocysteine + Sulfite + Thioredoxin disulfide + Acetate (R02026). Catalysed by cystathionine gamma-synthase: HMPREF1038_01508; O-acetylhomoserine (thiol)-lyase: HMPREF1038_01219.
- O-Acetyl-L-homoserine => L-Cystathionine. O-Acetyl-L-homoserine + L-Cysteine <=> L-Cystathionine + Acetate (R03217, EC 2.5.1.48). Catalysed by cystathionine gamma-synthase: HMPREF1038_01508.
- O-Succinyl-L-homoserine => 2-Oxobutanoate. O-Succinyl-L-homoserine + H2O <=> 2-Oxobutanoate + Succinate + Ammonia (R00999, EC 2.5.1.48). Catalysed by cystathionine gamma-synthase: HMPREF1038_01508.
- 2-Oxobutanoate <=> (S)-2-Aminobutanoate. (S)-2-Aminobutanoate + 2-Oxoglutarate <=> 2-Oxobutanoate + L-Glutamate (R10991, EC 2.6.1.42). Catalysed by branched-chain amino acid aminotransferase: ilvE (HMPREF1038_00867).
- O-Succinyl-L-homoserine => L-Homocysteine. O-Succinyl-L-homoserine + Hydrogen sulfide <=> L-Homocysteine + Succinate (R01288, EC 2.5.1.48). Catalysed by cystathionine gamma-synthase: HMPREF1038_01508.
- L-Cysteine <=> Pyruvate. L-Cysteine + H2O <=> Hydrogen sulfide + Pyruvate + Ammonia (R00782, EC 4.4.1.13). Catalysed by cysteine-S-conjugate beta-lyase: HMPREF1038_01507.
- Mercaptopyruvate => 3-Mercaptolactate. 3-Mercaptolactate + NAD+ <=> Mercaptopyruvate + NADH + H+ (R03104, EC 1.1.1.27). Catalysed by L-lactate dehydrogenase: HMPREF1038_01224.
- L-Cystine => Thiocysteine. L-Cystine + H2O <=> Pyruvate + Ammonia + Thiocysteine (R02408, EC 4.4.1.13). Catalysed by cysteine-S-conjugate beta-lyase: HMPREF1038_01507.
- L-Serine => Dehydroalanine. L-Serine <=> Dehydroalanine + H2O (R00590, EC 4.3.1.17). Catalysed by L-serine dehydratase: HMPREF1038_00166, HMPREF1038_00167.
- O-Phospho-L-serine => L-Cysteine. O-Phospho-L-serine + Hydrogen sulfide <=> L-Cysteine + Orthophosphate (R07274, EC 2.5.1.47). Catalysed by cysteine synthase: HMPREF1038_02218.
- L-Methionine S-oxide => L-Methionine. L-Methionine + Thioredoxin disulfide + H2O <=> L-Methionine S-oxide + Thioredoxin (R02025, EC 1.8.4.14). Catalysed by L-methionine (R)-S-oxide reductase: HMPREF1038_00876.

The pathway described above: Cysteine and methionine metabolism - Streptococcus pneumoniae gamPNI0373 (virulent serotype 1)
KEGG pathway spng00270
Class: Metabolism > Amino acid metabolism

Modules complete in this genome:
- Cysteine biosynthesis, serine => cysteine (M00021)
- Methionine biosynthesis, aspartate => homoserine => methionine (M00017)
